One subsystem of Achromobacter xylosoxidans PCF1_G1417 (cristalzucsd/Achromobacter_xylosoxidans), a genome-scale metabolic model of Achromobacter xylosoxidans: 31 reactions and 74 genes.
The model file names no subsystems; reactions are grouped by the subsystem or pathway that their identifiers have in BiGG, VMH, KEGG or MetaCyc, so a group may be only a fragment of its pathway.

1. Glycerol-3-phosphate dehydrogenase (ubiquinone-8)
   Glycerol 3-phosphate + Ubiquinone-8 -> Dihydroxyacetone phosphate + Ubiquinol-8  (cytoplasm)
   Genes: fig|222.451.peg.4344 or fig|222.451.peg.3805
   Rhea 28753, 28752; MetaNetX MNXR99880

2. Thioredoxin reductase (NADPH), EC 1.8.1.9, 1.6.4.5
   H+ + Oxidized thioredoxin + NADPH -> NADP+ + Reduced thioredoxin  (cytoplasm)
   Genes: fig|222.451.peg.1335 or fig|222.451.peg.593 or fig|222.451.peg.4361 or fig|222.451.peg.4396
   KEGG R02016; MetaNetX MNXR104766

3. NADH dehydrogenase (ubiquinone-8 )
   H+ + Ubiquinone-8 + NADH -> NAD+ + Ubiquinol-8  (cytoplasm)
   Genes: fig|222.451.peg.2485 or (fig|222.451.peg.465 and fig|222.451.peg.464 and fig|222.451.peg.463 and fig|222.451.peg.462 and fig|222.451.peg.461 and fig|222.451.peg.460 and fig|222.451.peg.459 and fig|222.451.peg.458 and fig|222.451.peg.457 and fig|222.451.peg.456 and fig|222.451.peg.455 and fig|222.451.peg.454 and fig|222.451.peg.453)
   Rhea 29109, 29107; MetaNetX MNXR101872

4. NAD(P) transhydrogenase (periplasm), EC 1.6.1.1
   2 H+ [periplasm] + NADP+ [cytoplasm] + NADH [cytoplasm] -> 2 H+ [cytoplasm] + NAD+ [cytoplasm] + NADPH [cytoplasm]
   Genes: fig|222.451.peg.50 and fig|222.451.peg.48
   MetaNetX MNXR104805

5. ATP synthase (four protons for one ATP) (periplasm), EC 3.6.3.14
   4 H+ [periplasm] + ADP [cytoplasm] + Phosphate [cytoplasm] <-> 3 H+ [cytoplasm] + ATP [cytoplasm] + H2O [cytoplasm]
   Genes: fig|222.451.peg.1323 and fig|222.451.peg.1323 and fig|222.451.peg.1323 and fig|222.451.peg.1320 and fig|222.451.peg.1319 and fig|222.451.peg.1319 and (fig|222.451.peg.1317 or fig|222.451.peg.1317) and fig|222.451.peg.1316
   MetaNetX MNXR96136

6. Glucose dehydrogenase (ubiquinone-8 as acceptor) (periplasm)
   H2O [periplasm] + D-Glucose [periplasm] + Ubiquinone-8 [cytoplasm] -> H+ [periplasm] + D-Gluconate [periplasm] + Ubiquinol-8 [cytoplasm]
   Genes: fig|222.451.peg.4531
   MetaNetX MNXR100177

7. Cytochrome oxidase bd (ubiquinol-8: 2 protons) (periplasm)
   2 H+ [cytoplasm] + 0.5 O2 [cytoplasm] + Ubiquinol-8 [cytoplasm] -> 2 H+ [periplasm] + H2O [cytoplasm] + Ubiquinone-8 [cytoplasm]
   Genes: (fig|222.451.peg.696 or fig|222.451.peg.2360 or fig|222.451.peg.2061) and (fig|222.451.peg.695 or fig|222.451.peg.2359 or fig|222.451.peg.2062) and fig|222.451.peg.2063
   MetaNetX MNXR97031

8. L-Lactate dehydrogenase (ubiquinone), EC 1.1.2.3
   Ubiquinone-8 + L-Lactate -> Ubiquinol-8 + Pyruvate  (cytoplasm)
   Genes: fig|222.451.peg.1704 or fig|222.451.peg.5270 or fig|222.451.peg.4544 or fig|222.451.peg.3974 or fig|222.451.peg.2238 or fig|222.451.peg.2034
   MetaNetX MNXR101273

9. Pyruvate oxidase
   H2O + Ubiquinone-8 + Pyruvate -> Acetate + Ubiquinol-8 + CO2  (cytoplasm)
   Genes: fig|222.451.peg.2570
   Rhea 29168, 29170; MetaNetX MNXR103067

10. NADPH Quinone Reductase (Ubiquinone-8)
   H+ + Ubiquinone-8 + NADPH -> Ubiquinol-8 + NADP+  (cytoplasm)
   Genes: fig|222.451.peg.455 or fig|222.451.peg.4379 or fig|222.451.peg.453 or fig|222.451.peg.454
   Rhea 29114, 29112; MetaNetX MNXR101891

11. Polyphosphate kinase
   ATP + Diphosphate -> Inorganic triphosphate + ADP  (cytoplasm)
   Genes: fig|222.451.peg.2983

12. Polyphosphate kinase
   Phosphate + ATP -> ADP + Diphosphate  (cytoplasm)
   Genes: fig|222.451.peg.2983

13. D-lactate dehydrogenase
   Ubiquinone-8 + D-Lactate -> Ubiquinol-8 + Pyruvate  (cytoplasm)
   Genes: fig|222.451.peg.2431
   Rhea 29081, 29080; MetaNetX MNXR101039

14. Quinol monooxygenase (Ubiquinol-8)
   2 O2 + Ubiquinol-8 -> 2 H+ + 2 Superoxide anion + Ubiquinone-8  (cytoplasm)
   Rhea 29176, 29178; MetaNetX MNXR103392

15. Hydrogenase (ubiquinone-8: 2 protons) (periplasm)
   2 H+ [cytoplasm] + Ubiquinone-8 [cytoplasm] + Hydrogen [cytoplasm] -> 2 H+ [periplasm] + Ubiquinol-8 [cytoplasm]
   Genes: fig|222.451.peg.465 or fig|222.451.peg.465
   Rhea 29062, 29061; MetaNetX MNXR100753

16. Cytochrome oxidase bo3 (ubiquinol-8: 4 protons) (periplasm)
   4 H+ [cytoplasm] + 0.5 O2 [cytoplasm] + Ubiquinol-8 [cytoplasm] -> 4 H+ [periplasm] + H2O [cytoplasm] + Ubiquinone-8 [cytoplasm]
   Genes: (fig|222.451.peg.2695 or fig|222.451.peg.2625) and (fig|222.451.peg.2696 or fig|222.451.peg.2696 or fig|222.451.peg.2626) and (fig|222.451.peg.2694 or fig|222.451.peg.2624) and (fig|222.451.peg.2623 or fig|222.451.peg.2693)
   MetaNetX MNXR97036

17. NADH dehydrogenase (ubiquinone-8 & 3 protons) (periplasm), EC 1.6.5.3
   4 H+ [cytoplasm] + Ubiquinone-8 [cytoplasm] + NADH [cytoplasm] -> 3 H+ [periplasm] + NAD+ [cytoplasm] + Ubiquinol-8 [cytoplasm]
   Genes: fig|222.451.peg.345
   MetaNetX MNXR101864

18. Crotonobetaine-CoA Ligase
   Crotonobetaine + ATP + CoA -> ADP + Phosphate + Crotonobetainyl-CoA  (cytoplasm)
   Genes: fig|222.451.peg.4785
   Rhea 30081, 30079; MetaNetX MNXR96937

19. Carnityl-CoA dehydratse, EC 4.2.1.149
   L-Carnitinyl-CoA <-> H2O + Crotonobetainyl-CoA  (cytoplasm)
   Genes: fig|222.451.peg.802
   Rhea 28339, 28341; KEGG R10675; MetaNetX MNXR96900

20. D-Carnitine-CoA Ligase
   ATP + D-Carnitine + CoA -> ADP + Phosphate + D-carnitinyl-CoA  (cytoplasm)
   Genes: fig|222.451.peg.4785
   Rhea 30544, 30543; MetaNetX MNXR96901

21. Carnitine-CoA racemase, EC 5.1.1
   L-Carnitinyl-CoA <-> D-carnitinyl-CoA  (cytoplasm)
   Genes: fig|222.451.peg.802
   Rhea 30541, 30542; MetaNetX MNXR96896

22. Carnitine-CoA Ligase
   ATP + L-Carnitine + CoA -> ADP + Phosphate + L-Carnitinyl-CoA  (cytoplasm)
   Genes: fig|222.451.peg.4785
   MetaNetX MNXR96895

23. Formate dehydrogenase (quinone-8) (periplasm)
   2 H+ [cytoplasm] + Formate [periplasm] + Ubiquinone-8 [cytoplasm] -> H+ [periplasm] + Ubiquinol-8 [cytoplasm] + CO2 [periplasm]
   Genes: fig|222.451.peg.1367 and (fig|222.451.peg.1366 or fig|222.451.peg.1366) and fig|222.451.peg.1365
   Rhea 29077, 29075; MetaNetX MNXR99478

24. Succinate dehydrogenase (irreversible)
   Ubiquinone-8 + Succinate -> Ubiquinol-8 + Fumarate  (cytoplasm)
   Genes: fig|222.451.peg.307 and fig|222.451.peg.306 and fig|222.451.peg.309 and fig|222.451.peg.308 and fig|222.451.peg.305 and fig|222.451.peg.2169
   Rhea 29190, 29189; MetaNetX MNXR99641

25. NAD transhydrogenase, EC 1.6.1.3, 1.6.1.2, 1.6.1.1
   NAD+ + NADPH -> NADP+ + NADH  (cytoplasm)
   Genes: fig|222.451.peg.50 and fig|222.451.peg.49 and fig|222.451.peg.48
   Rhea 11692, 11695; KEGG R00112; MetaNetX MNXR101898

26. Nitrite Reductase (NADH), EC 1.7.1.4, 1.7.1.15
   5 H+ + 3 NADH + Nitrite -> 3 NAD+ + Ammonium + 2 H2O  (cytoplasm)
   Genes: fig|222.451.peg.2603 and fig|222.451.peg.2602
   Rhea 24629, 24628; KEGG R00787; MetaNetX MNXR102062

27. Glycerol-3-phosphate dehydrogenase (demethylmenaquinone-8), EC 1.1.99.5
   Glycerol 3-phosphate + 2-Demethylmenaquinone 8 -> Dihydroxyacetone phosphate + 2-Demethylmenaquinol 8  (cytoplasm)
   Genes: fig|222.451.peg.2072
   MetaNetX MNXR99882

28. Dimethyl sulfoxide reductase (Demethylmenaquinol 8)
   2-Demethylmenaquinol 8 + Dimethyl sulfoxide -> 2-Demethylmenaquinone 8 + H2O + Dimethyl sulfide  (cytoplasm)
   Genes: fig|222.451.peg.5241 and fig|222.451.peg.5240 and fig|222.451.peg.5239
   Rhea 30589, 30587; MetaNetX MNXR97531

29. Hydrogenase (Demethylmenaquinone-8: 2 protons) (periplasm), EC 1.18.99.1
   2 H+ [cytoplasm] + 2-Demethylmenaquinone 8 [cytoplasm] + Hydrogen [cytoplasm] -> 2 H+ [periplasm] + 2-Demethylmenaquinol 8 [cytoplasm]
   Genes: fig|222.451.peg.5241
   MetaNetX MNXR100755

30. Dimethyl sulfoxide reductase (Demethylmenaquinol 8) (periplasm)
   Dimethyl sulfoxide [periplasm] + 2-Demethylmenaquinol 8 [cytoplasm] -> H2O [periplasm] + Dimethyl sulfide [periplasm] + 2-Demethylmenaquinone 8 [cytoplasm]
   Genes: fig|222.451.peg.5244 and fig|222.451.peg.5243
   MetaNetX MNXR97532

31. Trimethylamine N-oxide reductase (demethylmenaquinol 8) (periplasm)
   H+ [periplasm] + Trimethylamine N-oxide [periplasm] + 2-Demethylmenaquinol 8 [cytoplasm] -> H2O [periplasm] + Trimethylamine [periplasm] + 2-Demethylmenaquinone 8 [cytoplasm]
   Genes: fig|222.451.peg.5243 and fig|222.451.peg.5244
   MetaNetX MNXR104881

Subsystem: Oxidative Phosphorylation